SRR9275455.asm1 (Gibbons-Lab/2021_microbiome_course_data): Xylan Metabolism
Organism: an organism or community that the file does not name
4 reactions and 2 genes.
The model file names no subsystems; reactions are grouped by the subsystem or pathway that their identifiers have in BiGG, VMH, KEGG or MetaCyc, so a group may be only a fragment of its pathway.

1. Alpha-glucuronidase, de-branching xylan
   H2O + Xylan (4 backbone units, 1 glcur side chain) <-> D-Glucuronate + Xylotetraose  (cytosol)

2. Exo-xylosidase
   3 H2O + Xylotetraose <-> 4 D-Xylose  (cytosol)
   Genes: k141_38_17 or k141_38_39

3. Exo-xylosidase
   2 H2O + Xylotriose <-> 3 D-Xylose  (cytosol)
   Genes: k141_38_17 or k141_38_39

4. Exo-xylosidase
   H2O + Xylobiose <-> 2 D-Xylose  (cytosol)
   Genes: k141_38_17 or k141_38_39